Beta-alanine metabolism in Lactobacillus brevis DSM 20054
Subsystem of AGORA2 Lactobacillus brevis DSM 20054, a genome-scale metabolic model of Lactobacillus brevis DSM 20054, version 2.01. It holds 3 reactions and 1 gene.
Reactions are grouped by the subsystem they have in other AGORA2 strains.

reaction | equation | compartment | EC | gene rule | PMID
ABUTD: Aminobutyraldehyde Dehydrogenase | 4-Aminobutanal + H2O + NAD+ => 4-Aminobutanoate + 2 H+ + NADH | cytoplasm | 1.2.1.-, 1.2.1.19, 1.2.1.3 | FC61_RS08080 | -
ABUTR: 4-Aminobutyraldehyde:nad[c]+ oxidoreductase | 4-Aminobutanal + H2O + NADP+ <=> 4-Aminobutanoate + 2 H+ + NADPH | cytoplasm | 1.2.1.3 | FC61_RS08080 | -
BAMPPALDOX: Beta-Aminopropion Aldehyde:NAD+ Oxidoreductase | beta-Aminopropion aldehyde + H2O + NAD+ => beta-alanine + 2 H+ + NADH | cytoplasm | - | FC61_RS08080 | -